Exchange and demand reactions in an organism or community that the file does not name
Subsystem of workspaceSIIIKEstillAddingMetsAndMBs12thSep (franciscozorrilla/Chalmers-iGEM2018), a genome-scale metabolic model of an organism or community that the file does not name. It holds 168 reactions.

Boundary reactions, system, leaves the system: (1->3)-beta-D-glucan; (R)-carnitine; (R)-lactate; (R)-mevalonate; (R)-pantothenate; (R,R)-2,3-butanediol; (S)-3-methyl-2-oxopentanoate; (S)-lactate; (S)-malate; 1-(sn-glycero-3-phospho)-1D-myo-inositol; 1-acylglycerophosphocholine; 2'-deoxyadenosine; 2'-deoxyguanosine; 2'-deoxyinosine; 2'-deoxyuridine; 2-isopropylmalate; 2-methylbutanal; 2-methylbutanol; 2-methylbutyl acetate; 2-oxoglutarate; 2-phenylethanol; 3-methylbutanal; 4-aminobenzoate; 5-aminolevulinate; 5-formyltetrahydrofolic acid; 7,8-diaminononanoate; 8-amino-7-oxononanoate; 9H-xanthine; acetaldehyde; acetate; adenine; adenosine 3',5'-bismonophosphate; adenosine; allantoate; allantoin; trehalose; alpha-D-glucosamine 6-phosphate; bicarbonate; biotin; carbon dioxide; choline; citrate; cytidine; cytosine; D-arabinose; D-fructose; D-galactose; D-galacturonate; D-glucitol; D-mannose; D-ribose; D-xylose; decanoate; deoxycytidine; dTTP; episterol; ergosterol; ethanol; ethanolamine; ethyl acetate; fecosterol; FMN; folate; formate; fumarate; gamma-aminobutyrate; glutathione disulfide; glutathione; glycerol; glycolaldehyde; glyoxylate; guanine; guanosine; hexadecanal; hypoxanthine; indol-3-ylacetaldehyde; inosine; isoamyl acetate; isoamylol; isobutanol; isobutyl acetate; isobutyraldehyde; L-alanine; L-arabinitol; L-arabinose; L-glucitol; L-homoserine; L-sorbose; lanosterol; laurate; maltose; myo-inositol; N,N'-diformyldityrosine; nicotinate; NMN; octanoate; ornithine; oxaloacetate; palmitate; palmitoleate; pectin; phenethyl acetate; phenylacetaldehyde; putrescine; pyridoxine; pyruvate; riboflavin; S-adenosyl-L-methionine; S-methyl-L-methionine; sn-glycero-3-phosphocholine; spermidine; spermine; stearate; succinate; sucrose; sulphite; taurine; TDP; thiamine; TMP; thymidine; tryptophol; uracil; urea; uridine; xanthosine; xylitol; zymosterol; biomass; 14-demethyllanosterol; ergosta-5,7,22,24(28)-tetraen-3beta-ol; butyrate; hexanoate; oleate; myristate; raffinose; melibiose.

Boundary reactions, system, enters the system: ammonium; L-glutamine; L-histidine; L-isoleucine; L-leucine; L-lysine; L-methionine; L-phenylalanine; L-threonine; L-tryptophan; L-valine; oxygen; phosphate; sulphate.

Boundary reactions, system, both ways: D-glucose; H+; iron(2+); potassium; sodium; H2O.

Boundary reactions, system, closed by default: L-glycine; L-arginine; L-asparagine; L-aspartate; L-cysteine; L-glutamate; L-proline; L-serine; L-tyrosine; lipid - backbones; lipid - tails.